# Nicotinate and nicotinamide metabolism - Legionella pneumophila 2300/99 Alcoy (serogroup 1)
KEGG pathway lpa00760
Organism: Legionella pneumophila 2300/99 Alcoy (serogroup 1) (Prokaryotes > Bacteria > other Gammaproteobacteria > Legionella)
Genes are placed on KEGG's reference pathway by orthology. The organism may not use every step.
Class: Metabolism > Metabolism of cofactors and vitamins

## NAD biosynthesis, aspartate => quinolinate => NAD (module M00115, complete in this genome)
Step 1: L-Aspartate => Iminoaspartate. L-Aspartate + Oxygen <=> Iminoaspartate + Hydrogen peroxide (R00481, EC 1.4.3.16). Catalysed by L-aspartate oxidase: nadB (lpa_01217).
Step 2: Iminoaspartate => Quinolinate. Quinolinate + 2 H2O + Orthophosphate <=> Iminoaspartate + Glycerone phosphate (R04292, EC 2.5.1.72). Catalysed by quinolinate synthase: nadA (lpa_01216).
Step 3: Quinolinate => Nicotinate D-ribonucleotide. Nicotinate D-ribonucleotide + Diphosphate + CO2 <=> Quinolinate + 5-Phospho-alpha-D-ribose 1-diphosphate (R03348, EC 2.4.2.19). Catalysed by nicotinate-nucleotide pyrophosphorylase (carboxylating): lpa_01232.
Step 4: Nicotinate D-ribonucleotide <=> Deamino-NAD+. ATP + Nicotinate D-ribonucleotide <=> Diphosphate + Deamino-NAD+ (R03005, EC 2.7.7.18). Catalysed by nicotinate-nucleotide adenylyltransferase: lpa_01987.
Step 5: Deamino-NAD+ => NAD+. ATP + Deamino-NAD+ + L-Glutamine + H2O <=> AMP + Diphosphate + NAD+ + L-Glutamate (R00257, EC 6.3.5.1). Catalysed by NAD+ synthase (glutamine-hydrolysing): lpa_01137.

## Further reactions
Succinate semialdehyde => Succinate. Succinate semialdehyde + NAD+ + H2O <=> Succinate + NADH + H+ (R00713, EC 1.2.1.16). Catalysed by succinate-semialdehyde dehydrogenase / glutarate-semialdehyde dehydrogenase: gabD (lpa_02300).
Succinate semialdehyde => Succinate. Succinate semialdehyde + NADP+ + H2O <=> Succinate + NADPH + H+ (R00714, EC 1.2.1.16, 1.2.1.79). Catalysed by succinate-semialdehyde dehydrogenase / glutarate-semialdehyde dehydrogenase: gabD.
Nicotinate D-ribonucleotide <=> Nicotinate. Nicotinate D-ribonucleotide + Diphosphate + ADP + Orthophosphate <=> Nicotinate + 5-Phospho-alpha-D-ribose 1-diphosphate + ATP + H2O + H+ (R01724, EC 6.3.4.21). Catalysed by nicotinate phosphoribosyltransferase: pncB (lpa_00469).
Nicotinate D-ribonucleotide => Nicotinate D-ribonucleoside. Nicotinate D-ribonucleotide + H2O <=> Nicotinate D-ribonucleoside + Orthophosphate (R03346, EC 3.1.3.5). Catalysed by 5'-nucleotidase: ushA (lpa_03910); 5'/3'-nucleotidase: surE (lpa_01914).
Nicotinate D-ribonucleoside <=> Nicotinate. Nicotinate D-ribonucleoside + Orthophosphate <=> Nicotinate + alpha-D-Ribose 1-phosphate + H+ (R02295, EC 2.4.2.1). Catalysed by purine-nucleoside phosphorylase: xapA (lpa_02100).
Nicotinamide => Nicotinate. Nicotinamide + H2O <=> Nicotinate + Ammonia (R01268, EC 3.5.1.19). Catalysed by nicotinamidase/pyrazinamidase: lpa_00470.
Nicotinamide D-ribonucleotide <=> NAD+. ATP + Nicotinamide D-ribonucleotide <=> Diphosphate + NAD+ (R00137, EC 2.7.7.18). Catalysed by nicotinate-nucleotide adenylyltransferase: lpa_01987.
NAD+ => NADP+. ATP + NAD+ <=> ADP + NADP+ (R00104, EC 2.7.1.23). Catalysed by NAD+ kinase: lpa_04100.
NAD+ <=> NADP+. NADPH + NAD+ + H+ <=> NADP+ + NADH + H+ (R13176, EC 7.1.1.1). Catalysed by proton-translocating NAD(P)+ transhydrogenase subunit alpha: lpa_01323, pntA (lpa_01324); proton-translocating NAD(P)+ transhydrogenase subunit beta: pntB (lpa_01322).
Nicotinamide D-ribonucleotide => Nicotinate D-ribonucleotide. Nicotinamide D-ribonucleotide + H2O <=> Nicotinate D-ribonucleotide + Ammonia (R02322, EC 3.5.1.42). Catalysed by nicotinamide-nucleotide amidase: cinA (lpa_02607).
Nicotinamide D-ribonucleotide => Nicotinamide-beta-riboside. Nicotinamide D-ribonucleotide + H2O <=> Nicotinamide-beta-riboside + Orthophosphate (R02323, EC 3.1.3.5). Catalysed by 5'-nucleotidase: ushA; 5'/3'-nucleotidase: surE.
Nicotinamide-beta-riboside <=> Nicotinamide. Nicotinamide-beta-riboside + Orthophosphate <=> Nicotinamide + alpha-D-Ribose 1-phosphate (R02294, EC 2.4.2.1). Catalysed by purine-nucleoside phosphorylase: xapA.

## Modules complete in this genome
NAD biosynthesis, aspartate => quinolinate => NAD (M00115)
